Nucleotide Salvage Pathway in Bifidobacterium dentium ATCC 27678
Subsystem of Bifidobacterium dentium ATCC 27678 (cgj-tang/MAMBO_MCMC_run), a genome-scale metabolic model of Bifidobacterium dentium ATCC 27678. It holds 40 reactions and 23 genes.
The model file names no subsystems; reactions are grouped by the subsystem or pathway that their identifiers have in BiGG, VMH, KEGG or MetaCyc, so a group may be only a fragment of its pathway.

1. Adenosine deaminase (ADA), EC 3.5.4.4
   Adenosine + H2O + H+ -> Inosine + Ammonium  (cytosol)
   Genes: 6666666.58910.peg.1606

2. Inosine hydrolase (INSH), EC 3.2.2.8
   H2O + Inosine -> Hypoxanthine + D-ribose  (cytosol)
   Genes: 6666666.58910.peg.969 or 6666666.58910.peg.1069 or 6666666.58910.peg.1364

3. hypoxanthine phosphoribosyltransferase (Hypoxanthine) (HXPRT), EC 2.4.2.8
   Hypoxanthine + 5-Phospho-alpha-D-ribose 1-diphosphate -> IMP + Diphosphate  (cytosol)
   Genes: 6666666.58910.peg.194

4. adenylate kinase (ADK1), EC 2.7.4.3
   AMP + ATP <-> 2 ADP  (cytosol)
   Genes: 6666666.58910.peg.287

5. adentylate kinase (GTP) (ADK3), EC 2.7.4.3
   AMP + GTP <-> ADP + GDP  (cytosol)
   Genes: 6666666.58910.peg.287

6. adenylate cyclase (ADNCYC), EC 4.6.1.1
   ATP -> 3',5'-cyclic AMP(1-) + Diphosphate  (cytosol)
   Genes: 6666666.58910.peg.685

7. ADPribose diphosphatase (ADPRDP), EC 3.6.1.13
   ADPribose + H2O -> AMP + 2 H+ + alpha-D-Ribose 5-phosphate  (cytosol)
   Genes: 6666666.58910.peg.2050 or 6666666.58910.peg.1963

8. adenine phosphoribosyltransferase (ADPT), EC 2.4.2.7
   Adenine + 5-Phospho-alpha-D-ribose 1-diphosphate -> AMP + Diphosphate  (cytosol)
   Genes: 6666666.58910.peg.1791

9. ATPcytidine 5-phosphotransferase (CYTDK1), EC 2.7.1.213, 2.7.1.48
   ATP + Cytidine -> ADP + CMP + H+  (cytosol)
   Genes: 6666666.58910.peg.2121

10. cytidine kinase (GTP) (CYTDK2), EC 2.7.1.48
   Cytidine + GTP -> CMP + GDP + H+  (cytosol)
   Genes: 6666666.58910.peg.2121

11. cytidylate kinase (CMP) (CYTK1), EC 2.7.4.14, 2.7.4.25
   ATP + CMP <-> ADP + CDP  (cytosol)
   Genes: 6666666.58910.peg.1892

12. nucleoside-diphosphate kinase (ATP:CDP) (NDPK3), EC 3.6.1.6
   ATP + CDP <-> ADP + CTP  (cytosol)

13. ribonucleoside-triphosphate reductase (CTP) (RNTR3), EC 1.17.4.2
   CTP + Reduced thioredoxin -> dCTP + H2O + Oxidized thioredoxin  (cytosol)
   Genes: 6666666.58910.peg.1287

14. dCTP deaminase (DCTPD), EC 3.5.4.13
   dCTP + H2O + H+ -> dUTP + Ammonium  (cytosol)
   Genes: 6666666.58910.peg.905

15. dUTP diphosphatase (DUTPDP), EC 3.6.1.-, 3.6.1.23, 3.6.1.9
   dUTP + H2O -> dUMP + H+ + Diphosphate  (cytosol)
   Genes: 6666666.58910.peg.1567

16. thymidylate synthase (TMDS), EC 2.1.1.45
   dUMP + 5,10-Methylenetetrahydrofolate -> 7,8-Dihydrofolate + dTMP  (cytosol)
   Genes: 6666666.58910.peg.214

17. dTMP kinase (DTMPK), EC 1.4.3.3
   ATP + dTMP -> ADP + dTDP  (cytosol)
   Genes: 6666666.58910.peg.482

18. nucleoside-diphosphate kinase (ATP:dTDP) (NDPK4), EC 3.6.1.6
   ATP + dTDP <-> ADP + dTTP  (cytosol)

19. Nucleoside-diphosphate kinase (ATP:dUDP) (NDPK6), EC 2.7.4.6
   ATP + dUDP <-> ADP + dUTP  (cytosol)

20. nucleoside-diphosphate kinase (ATP:dCDP) (NDPK7), EC 2.7.4.6
   ATP + dCDP <-> ADP + dCTP  (cytosol)

21. cytidylate kinase (dCMP) (CYTK2), EC 2.7.4.14
   ATP + dCMP <-> ADP + dCDP  (cytosol)
   Genes: 6666666.58910.peg.1892

22. Deoxyadenosine deaminase (DADA), EC 3.5.4.4
   2-deoxyadenosine + H2O + H+ -> Deoxyinosine + Ammonium  (cytosol)
   Genes: 6666666.58910.peg.1606

23. deoxyguanylate kinase (dGMP:ATP) (DGK1), EC 1.14.99.25
   ATP + dGMP <-> ADP + dGDP  (cytosol)
   Genes: 6666666.58910.peg.2210

24. Nucleoside-diphosphate kinase (ATP:dGDP) (NDPK5), EC 2.7.4.6
   ATP + dGDP <-> ADP + dGTP  (cytosol)

25. Nucleoside triphosphate tripolyhydrolase (NTPTP1), EC 3.1.5.1
   dGTP + H2O -> Deoxyguanosine + triphosphate(5-)  (cytosol)
   Genes: 6666666.58910.peg.64

26. guanine phosphoribosyltransferase (GUAPRT), EC 2.4.2.8
   Guanine + 5-Phospho-alpha-D-ribose 1-diphosphate -> GMP + Diphosphate  (cytosol)
   Genes: 6666666.58910.peg.194

27. guanylate kinase (GMP:ATP) (GK1), EC 2.7.4.8
   ATP + GMP <-> ADP + GDP  (cytosol)
   Genes: 6666666.58910.peg.2210

28. nucleoside-diphosphate kinase (ATP:GDP) (NDPK1), EC 3.4.13.3
   ATP + GDP <-> ADP + GTP  (cytosol)

29. nucleoside-diphosphate kinase (ATP:UDP) (NDPK2), EC 3.6.1.6
   ATP + UDP <-> ADP + UTP  (cytosol)

30. ribonucleoside-triphosphate reductase (UTP) (RNTR4), EC 1.17.4.2
   Reduced thioredoxin + UTP -> dUTP + H2O + Oxidized thioredoxin  (cytosol)
   Genes: 6666666.58910.peg.1287

31. Nucleoside-diphosphate kinase (ATP:dADP) (NDPK8), EC 2.7.4.6
   ATP + dADP <-> ADP + dATP  (cytosol)

32. nicotinate-nucleotide adenylyltransferase (NNATr), EC 2.7.7.18
   ATP + H+ + Nicotinate D-ribonucleotide -> Deamino-NAD+ + Diphosphate  (cytosol)
   Genes: 6666666.58910.peg.1705

33. ribonucleoside-triphosphate reductase (ATP) (RNTR1), EC 1.17.4.2
   ATP + Reduced thioredoxin -> dATP + H2O + Oxidized thioredoxin  (cytosol)
   Genes: 6666666.58910.peg.1287

34. ribonucleoside-triphosphate reductase (GTP) (RNTR2), EC 1.17.4.2
   GTP + Reduced thioredoxin -> dGTP + H2O + Oxidized thioredoxin  (cytosol)
   Genes: 6666666.58910.peg.1287

35. uracil phosphoribosyltransferase (UPPRT), EC 2.4.2.9
   5-Phospho-alpha-D-ribose 1-diphosphate + uracil -> Diphosphate + UMP  (cytosol)
   Genes: 6666666.58910.peg.532

36. UMP kinase (UMPK), EC 2.7.4.14, 2.7.4.22, 2.7.4.4
   ATP + UMP <-> ADP + UDP  (cytosol)
   Genes: 6666666.58910.peg.1765

37. uridine kinase (ATP:Uridine) (URIK1), EC 2.7.1.48
   ATP + Uridine -> ADP + H+ + UMP  (cytosol)
   Genes: 6666666.58910.peg.2121

38. uridine kinase (GTP:Uridine) (URIK2), EC 2.7.1.48
   GTP + Uridine -> GDP + H+ + UMP  (cytosol)
   Genes: 6666666.58910.peg.2121

39. Xanthosine hydrolase (XTSNH), EC 3.2.2.8
   H2O + xanthosine -> D-ribose + Xanthine  (cytosol)
   Genes: 6666666.58910.peg.969 or 6666666.58910.peg.1069 or 6666666.58910.peg.1364

40. xanthine phosphoribosyltransferase (XPPT), EC 2.4.2.22, 2.4.2.8
   5-Phospho-alpha-D-ribose 1-diphosphate + Xanthine -> Diphosphate + Xanthosine 5'-phosphate  (cytosol)
   Genes: 6666666.58910.peg.194 or 6666666.58910.peg.1945